Phenylobacterium-zucineum (paromita98/RECONSTRUCTION-OF-GENOME-SCALE-METABOLIC-MODEL): methylerythritol phosphate pathway II
Organism: Phenylobacterium zucineum
13 reactions and 5 genes.

reaction | equation | compartment | EC | gene rule | PMID
CTP: 2-C-Methyl-D-erythritol 4-phosphate cytidylyltransferase | CTP + 2-C-methyl-D-erythritol4-phosphate <=> PPi + 4--cytidine5-diphospho-2-C-methyl-D-erythritol | cytosol | 2.7.7.60 | NC_011144_1_1941660_1942739 | -
ATP:4-(Cytidine 5'-diphospho)-2-C-methyl-D-erythritol 2-phosphotransferase | ATP + 4--cytidine5-diphospho-2-C-methyl-D-erythritol => H+ + ADP + 2-phospho-4--cytidine5-diphospho-2-C-methyl-D-erythritol | cytosol | 2.7.1.148 | - | -
2-Phospho-4-(cytidine 5'-diphospho)-2-C-methyl-D-erythritol CMP-lyase (cyclizing) | 2-phospho-4--cytidine5-diphospho-2-C-methyl-D-erythritol => CMP + 2-C-methyl-D-erythritol2-4-cyclodiphosphate | cytosol | 4.6.1.12 | NC_011144_1_1941660_1942739 | -
(E)-4-hydroxy-3-methylbut-2-en-1-yl-diphosphate:protein-disulfide | 2-C-methyl-D-erythritol2-4-cyclodiphosphate + Protein dithiol => H2O + 1-Hydroxy-2-methyl-2-butenyl 4-diphosphate + Protein disulfide | cytosol | 1.17.7.1, 1.17.4.3 | NC_011144_1_921727_920672 | -
isopentenyl-diphosphate:NAD(P)+ oxidoreductase | H+ + NADPH + 1-Hydroxy-2-methyl-2-butenyl 4-diphosphate => H2O + NADP + Isopentenyldiphosphate | cytosol | 1.17.7.4, 1.17.1.2 | NC_011144_1_3304700_3303771 | -
Isopentenyl-diphosphate delta3-delta2-isomerase | Isopentenyldiphosphate <=> DMAPP | cytosol | 5.3.3.2 | - | -
1-hydroxy-2-methyl-2-(E)-butenyl 4-diphosphate reductase (dmpp) | H2O + NAD + DMAPP => H+ + NADH + 1-Hydroxy-2-methyl-2-butenyl 4-diphosphate | cytosol | 1.17.7.4, 1.17.1.2 | NC_011144_1_3304700_3303771 | -
dimethyallyl diphosphate:NADP+ oxidoreductase | H+ + NADPH + 1-Hydroxy-2-methyl-2-butenyl 4-diphosphate => H2O + NADP + DMAPP | cytosol | 1.17.7.4, 1.17.1.2 | NC_011144_1_3304700_3303771 | -
isopentenyl-diphosphate:NAD+ oxidoreductase | H+ + NADH + 1-Hydroxy-2-methyl-2-butenyl 4-diphosphate => H2O + NAD + Isopentenyldiphosphate | cytosol | 1.17.7.4, 1.17.1.2 | NC_011144_1_3304700_3303771 | -
(E)-4-hydroxy-3-methylbut-2-enyl-diphosphate synthase | 2 H+ + 2-C-methyl-D-erythritol2-4-cyclodiphosphate + 2 Reducedferredoxin => H2O + 1-Hydroxy-2-methyl-2-butenyl 4-diphosphate + 2 Oxidizedferredoxin | cytosol | 1.17.7.3 | NC_011144_1_921727_920672 | -
1-Deoxy-D-xylulose-5-phosphate pyruvate-lyase (carboxylating) | Pyruvate + H+ + Glyceraldehyde3-phosphate => CO2 + 1-deoxy-D-xylulose5-phosphate | cytosol | 2.2.1.7, 4.1.3.37 | NC_011144_1_1004549_1006450 | -
1-Deoxy-D-xylulose-5-phosphate isomeroreductase | NADP + 2-C-methyl-D-erythritol4-phosphate <=> H+ + NADPH + 1-deoxy-D-xylulose5-phosphate | cytosol | 1.1.1.267 | NC_011144_1_1986489_1985431 | -
Isopentenyl phosphate isomerase | Isopentenyl phosphate <=> DMAP | cytosol | 5.3.3.2 | - | -